# Cardiolipin Biosynthesis CL(8:0/i-12:0/i-12:0/16:0) (SMP0429417)

Organism: Mus musculus
Category: Metabolite Pathway / Metabolic

## Reactions among these elements
1. Dihydroxyacetone phosphate + NADH => Glycerol 3-phosphate + NAD; enzyme: Glycerol-3-phosphate dehydrogenase [NAD(+)], cytoplasmic (Gpd1)
2. Octanoyl-CoA + Glycerol 3-phosphate => Coenzyme A + LysoPA(8:0/0:0); enzyme: Glycerol-3-phosphate acyltransferase (Gpam)
3. LysoPA(8:0/0:0) + Isododecanoyl-CoA => Coenzyme A + PA(8:0/i-12:0); enzyme: 1-Acyl-sn-glycerol-3-phosphate acyltransferase epsilon

## Proteins
Glycerol-3-phosphate dehydrogenase [NAD(+)], cytoplasmic (Gpd1, P13707); Glycerol-3-phosphate dehydrogenase [NAD(+)], cytoplasmic (Gpd1, Q5DTS5); 1-Acyl-sn-glycerol-3-phosphate acyltransferase epsilon (Agpat5, Q9D1E8); 1-acyl-sn-glycerol-3-phosphate acyltransferase epsilon (Agpat5, Q8CGN6); Phosphatidate cytidylyltransferase 2 (Cds2, Q99L43); Phosphatidate cytidylyltransferase 2 (Cds2, Q6NSU1); CDP-diacylglycerol--glycerol-3-phosphate 3-phosphatidyltransferase, mitochondrial (Pgs1, Q8BHF7); CDP-diacylglycerol--glycerol-3-phosphate 3-phosphatidyltransferase, mitochondrial (Pgs1, Q8R4R7); Phosphatidylglycerophosphatase and protein-tyrosine phosphatase 1 (Ptpmt1, Q66GT5); Phosphatidylglycerophosphatase and protein-tyrosine phosphatase 1 (Ptpmt1, Q9D622); Glycerol-3-phosphate acyltransferase; Cardiolipin synthase

## Genes in the diagram
Gpam, Crls1

## Metabolites
Coenzyme A; Cytidine monophosphate; Cytidine triphosphate; Dihydroxyacetone phosphate; Glycerol 3-phosphate; Hydrogen Ion; Isododecanoyl-CoA; LysoPA(8:0/0:0); NAD; NADH; Octanoyl-CoA; PA(8:0/i-12:0); PG(16:0/16:0); Phosphate; Pyrophosphate; Water

## Description
Cardiolipin (CL) is an important component of the inner mitochondrial membrane where it constitutes about 20% of the total lipid composition. It is essential for the optimal function of numerous enzymes that are involved in mitochondrial energy metabolism (Wikipedia). Cardiolipin biosynthesis occurs mainly in the mitochondria, but there also exists an alternative synthesis route for CDP-diacylglycerol that takes place in the endoplasmic reticulum. This second route may supplement this pathway. All membrane-localized enzymes are coloured dark green in the image. First, dihydroxyacetone phosphate (or glycerone phosphate) from glycolysis is used by the cytosolic enzyme glycerol-3-phosphate dehydrogenase [NAD(+)] to synthesize sn-glycerol 3-phosphate. Second, the mitochondrial outer membrane enzyme glycerol-3-phosphate acyltransferase esterifies an acyl-group to the sn-1 position of sn-glycerol 3-phosphate to form 1-acyl-sn-glycerol 3-phosphate (lysophosphatidic acid or LPA). Third, the enzyme 1-acyl-sn-glycerol-3-phosphate acyltransferase converts LPA into phosphatidic acid (PA or 1,2-diacyl-sn-glycerol 3-phosphate) by esterifying an acyl-group to the sn-2 position of the glycerol backbone. PA is then transferred to the inner mitochondrial membrane to continue cardiolipin synthesis. Fourth, magnesium-dependent phosphatidate cytidylyltransferase catalyzes the conversion of PA into CDP-diacylglycerol. Fifth, CDP-diacylglycerol--glycerol-3-phosphate 3-phosphatidyltransferase synthesizes phosphatidylglycerophosphate (PGP). Sixth, phosphatidylglycerophosphatase and protein-tyrosine phosphatase dephosphorylates PGP to form phosphatidylglycerol (PG). Last, cardiolipin synthase catalyzes the synthesis of cardiolipin by transferring a phosphatidyl group from a second CDP-diacylglycerol to PG. It requires a divalent metal cation cofactor.

## References
PMID 3027100, PMID 3755721, PMID 3015943, PMID 1721057, PMID 16682971, PMID 16141072